Cardiolipin Biosynthesis CL(i-15:0/18:0/i-21:0/22:0) (SMP0240475)

Organism: Homo sapiens
Category: Metabolite Pathway / Metabolic

Summary:
Cardiolipin (CL) is an important component of the inner mitochondrial membrane where it constitutes about 20% of the total lipid composition. It is essential for the optimal function of numerous enzymes that are involved in mitochondrial energy metabolism (Wikipedia). Cardiolipin biosynthesis occurs mainly in the mitochondria, but there also exists an alternative synthesis route for CDP-diacylglycerol that takes place in the endoplasmic reticulum. This second route may supplement this pathway. All membrane-localized enzymes are coloured dark green in the image. First, dihydroxyacetone phosphate (or glycerone phosphate) from glycolysis is used by the cytosolic enzyme glycerol-3-phosphate dehydrogenase [NAD(+)] to synthesize sn-glycerol 3-phosphate. Second, the mitochondrial outer membrane enzyme glycerol-3-phosphate acyltransferase esterifies an acyl-group to the sn-1 position of sn-glycerol 3-phosphate to form 1-acyl-sn-glycerol 3-phosphate (lysophosphatidic acid or LPA). Third, the enzyme 1-acyl-sn-glycerol-3-phosphate acyltransferase converts LPA into phosphatidic acid (PA or 1,2-diacyl-sn-glycerol 3-phosphate) by esterifying an acyl-group to the sn-2 position of the glycerol backbone. PA is then transferred to the inner mitochondrial membrane to continue cardiolipin synthesis. Fourth, magnesium-dependent phosphatidate cytidylyltransferase catalyzes the conversion of PA into CDP-diacylglycerol. Fifth, CDP-diacylglycerol--glycerol-3-phosphate 3-phosphatidyltransferase synthesizes phosphatidylglycerophosphate (PGP). Sixth, phosphatidylglycerophosphatase and protein-tyrosine phosphatase dephosphorylates PGP to form phosphatidylglycerol (PG). Last, cardiolipin synthase catalyzes the synthesis of cardiolipin by transferring a phosphatidyl group from a second CDP-diacylglycerol to PG. It requires a divalent metal cation cofactor.

Proteins:
Glycerol-3-phosphate dehydrogenase [NAD(+)], cytoplasmic (GPD1, P21695); 1-Acyl-sn-glycerol-3-phosphate acyltransferase epsilon (AGPAT5, Q9NUQ2); Phosphatidate cytidylyltransferase 2 (CDS2, O95674); CDP-diacylglycerol--glycerol-3-phosphate 3-phosphatidyltransferase, mitochondrial (PGS1, Q32NB8); Phosphatidylglycerophosphatase and protein-tyrosine phosphatase 1 (PTPMT1, Q8WUK0); Cardiolipin synthase (CRLS1, Q9UJA2); Glycerol-3-phosphate acyltransferase

Genes in the diagram:
GPAM

Metabolites:
Coenzyme A; Cytidine monophosphate; Cytidine triphosphate; Dihydroxyacetone phosphate; Glycerol 3-phosphate; Hydrogen Ion; Isopentadecanoyl-CoA; LysoPA(i-15:0/0:0); NAD; NADH; PA(i-15:0/18:0); PG(16:0/16:0); Phosphate; Pyrophosphate; Stearoyl-CoA; Water

Reactions among these elements:
1. Dihydroxyacetone phosphate + NADH => Glycerol 3-phosphate + NAD; catalyst: Glycerol-3-phosphate dehydrogenase [NAD(+)], cytoplasmic (GPD1)
2. Isopentadecanoyl-CoA + Glycerol 3-phosphate => Coenzyme A + LysoPA(i-15:0/0:0); catalyst: Glycerol-3-phosphate acyltransferase

References:
PMID 16678169, PMID 21173190, PMID 22409430, PMID 18238778, PMID 24549054, PMID 7772607, PMID 14702039, PMID 17974005